One subsystem of AGORA2 Salmonella enterica subsp enterica serovar Agona str 65 H 72, a genome-scale metabolic model of Salmonella enterica subsp enterica serovar Agona str 65 H 72, version 2.01: 17 reactions and 23 genes.

1. 5aizc decarboxylase, EC 4.1.1.21
   5-amino-1-(5-phospho-D-ribosyl)imidazole-4-carboxylate + proton → 5-amino-1-(5-phospho-D-ribosyl)imidazole + Carbon dioxide  (cytosol)
   Genes: (SA65_RS18685 and SA65_RS18680) or SA65_RS18685 or SA65_RS18680
   MetaNetX MNXR81638

2. 5-Hydroxyisourate amidohydrolase
   5-Hydroxyisourate + Water ⇌ 5-Hydroxy-2-oxo-4-ureido-2,5-dihydro-1H-imidazole-5-carboxylate + proton  (cytosol)
   Genes: WP_000126601.1 or WP_000459942.1 or SA65_RS20490

3. Adenosine Deaminase, EC 3.5.4.4
   Adenosine + Water + proton → Inosine + Ammonium  (cytosol)
   Genes: WP_000565565.1 or SA65_RS13360
   Rhea 24411; KEGG R01560; MetaNetX MNXR95432

4. Purine-Nucleoside Phosphorylase (Inosine), EC 2.4.2.1, 2.4.2.15
   Inosine + hydrogenphosphate ⇌ Hypoxanthine + alpha-D-Ribose 1-phosphate  (cytosol)
   Genes: SA65_RS24790 or SA65_RS17570 or (WP_001119748.1 or WP_000224864.1)
   Rhea 27649; KEGG R01863; MetaNetX MNXR103347

5. Purine-Nucleoside Phosphorylase (Deoxyinosine), EC 2.4.2.1, 2.4.2.4
   Deoxyinosine + hydrogenphosphate ⇌ 2-Deoxy-D-ribose 1-phosphate + Hypoxanthine  (cytosol)
   Genes: SA65_RS24790 or SA65_RS17570 or (WP_001119748.1 or WP_000224864.1)
   Rhea 27753; KEGG R02748; MetaNetX MNXR103348

6. Purine-Nucleoside Phosphorylase (Deoxyadenosine), EC 2.4.2.1
   2-deoxyadenosine + hydrogenphosphate ⇌ 2-Deoxy-D-ribose 1-phosphate + Adenine  (cytosol)
   Genes: SA65_RS24790 or SA65_RS17570 or (WP_000224864.1 or WP_001119748.1)
   Rhea 27745; KEGG R02557; MetaNetX MNXR103344

7. Purine-Nucleoside Phosphorylase (Deoxyguanosine), EC 2.4.2.1, 2.4.2.4
   Deoxyguanosine + hydrogenphosphate ⇌ 2-Deoxy-D-ribose 1-phosphate + Guanine  (cytosol)
   Genes: SA65_RS24790 or SA65_RS17570 or (WP_000224864.1 or WP_001119748.1)
   Rhea 27741; KEGG R01969; MetaNetX MNXR103346

8. Guanine Deaminase, EC 3.5.4.3
   Guanine + Water + proton → Ammonium + Xanthine  (cytosol)
   Genes: WP_000565565.1 or SA65_RS13360
   Rhea 14668; KEGG R01676; MetaNetX MNXR100464

9. Xanthine phosphoribosyltransferase, reversible, EC 2.4.2.22, 2.4.2.8
   Diphosphate + Xanthosine 5-phosphate ⇌ 5-Phospho-alpha-D-ribose 1-diphosphate + Xanthine  (cytosol)
   Genes: SA65_RS26200 or SA65_RS23490 or WP_001292018.1
   MetaNetX MNXR70076

10. Purine-Nucleoside Phosphorylase (Guanosine), EC 2.4.2.1, 2.4.2.15
   Guanosine + hydrogenphosphate ⇌ Guanine + alpha-D-Ribose 1-phosphate  (cytosol)
   Genes: SA65_RS24790 or SA65_RS17570 or (WP_000224864.1 or WP_001119748.1)
   Rhea 13236; KEGG R02147; MetaNetX MNXR103345

11. Purine nucleoside:orthophosphate ribosyltransferase
   Nebularine + hydrogenphosphate ⇌ Purine + alpha-D-Ribose 1-phosphate  (cytosol)
   Genes: WP_001119748.1 or WP_000224864.1

12. adenosine hydrolase, EC 3.2.2.8
   Adenosine + Water → Adenine + D-ribose  (cytosol)
   Genes: SA65_RS25180
   MetaNetX MNXR68287

13. allantoinase, EC 3.5.2.5
   Allantoin + Water → allantoate + proton  (cytosol)
   Genes: SA65_RS18735
   MetaNetX MNXR81659

14. Allantoate amidinohydrolase, EC 3.5.3.4
   allantoate + Water ⇌ (-)-Ureidoglycolate + Urea  (cytosol)
   Genes: WP_000195681.1
   MetaNetX MNXR665

15. ureidoglycolate dehydrogenase, EC 1.1.1.154
   Nicotinamide adenine dinucleotide + (-)-Ureidoglycolate → proton + Nicotinamide adenine dinucleotide - reduced + Oxalureate  (cytosol)
   Genes: (WP_000703929.1 or SA65_RS18710 or WP_000104231.1) or (WP_000104231.1 or SA65_RS18710 or WP_000703929.1)
   MetaNetX MNXR5296

16. (S)-urdglyc[c]:nad[c]P+ oxidoreductase, EC 1.1.1.154
   Nicotinamide adenine dinucleotide phosphate + (-)-Ureidoglycolate ⇌ proton + Nicotinamide adenine dinucleotide phosphate - reduced + Oxalureate  (cytosol)
   Genes: (WP_000703929.1 or SA65_RS18710 or WP_000104231.1) or (WP_000703929.1 or SA65_RS18710 or WP_000104231.1)
   MetaNetX MNXR6856

17. 5-Nucleotidase (IMP), EC 3.1.3.5, 3.1.3.99
   Water + IMP → Inosine + hydrogenphosphate  (cytosol)
   Genes: SA65_RS25095 or SA65_RS18875 or SA65_RS23615
   Rhea 27721; KEGG R01126; MetaNetX MNXR102030

Subsystem: Purine catabolism